Nitrogen metabolism in Desulfovibrio sp. An276 (metagenomic species pangenome msp_1639)
Subsystem of Gut microbiome atlas model msp_1639, a genome-scale metabolic model of Desulfovibrio sp. An276 (metagenomic species pangenome msp_1639). It holds 5 reactions.
The model file names no subsystems; reactions are grouped by the subsystem or pathway that their identifiers have in BiGG, VMH, KEGG or MetaCyc, so a group may be only a fragment of its pathway.

1. Carbonic acid hydro-lyase, EC 4.2.1.1
   H+ + H2CO3 <=> H2O + CO2  (cytosol)

2. Ammonia:(acceptor) oxidoreductase, EC 1.7.1.10, 1.7.99.1
   NADH + 2 H+ + Hydroxylamine => H2O + NAD + NH3  (cytosol)

3. ATP:carbamate phosphotransferase, EC 2.7.2.2
   ADP + Carbamoylphosphate => ATP + H+ + Carbamate  (cytosol)

4. ammonia:ferricytochrome-c oxidoreductase, EC 1.7.2.2
   2 H2O + NH3 + 6 Cytochrome c3+ => 8 H+ + Nitrite + 6 Cytochrome c2+  (cytosol)

5. ethylnitronate:oxygen 2-oxidoreductase (nitrite-forming), EC 1.13.12.16
   O2 + FMNH2 + Ethylnitronate => H2O + FMN + Acetaldehyde + Nitrite  (cytosol)